# Biosynthesis of secondary metabolites - Zymomonas mobilis subsp. mobilis CP4 = NRRL B-14023 (part 2 of 2)
KEGG pathway zmi01110
Organism: Zymomonas mobilis subsp. mobilis CP4 = NRRL B-14023 (Prokaryotes > Bacteria > Alphaproteobacteria > Zymomonas)
The steps and any description are KEGG's general ones. This genome's genes are matched to them by orthology.

Further reactions
  Demethylmenaquinol <=> Menaquinol. Demethylmenaquinol + S-Adenosyl-L-methionine <=> Menaquinol + S-Adenosyl-L-homocysteine (R09736, EC 2.1.1.163). Catalysed by demethylmenaquinone methyltransferase / 2-methoxy-6-polyprenyl-1,4-benzoquinol methylase: ZCP4_0145.
  D-Mannose 6-phosphate <=> D-Mannose 1-phosphate (R01818, EC 5.4.2.8). Catalysed by phosphomannomutase: ZCP4_0930.
  D-Mannose 1-phosphate <=> GDP-mannose. GTP + D-Mannose 1-phosphate <=> Diphosphate + GDP-mannose (R00885, EC 2.7.7.13). Catalysed by mannose-1-phosphate guanylyltransferase: ZCP4_0097.
  Glycine <=> 5-Aminolevulinate. Succinyl-CoA + Glycine <=> 5-Aminolevulinate + CoA + CO2 (R00830, EC 2.3.1.37). Catalysed by 5-aminolevulinate synthase: ZCP4_0135.
  Anthraniloyl-CoA <=> 2-Methylquinolin-4-ol. Anthraniloyl-CoA + 2 Malonyl-CoA <=> 2-Methylquinolin-4-ol + 3 CO2 + 3 CoA (R12049, EC 2.3.1.-). Catalysed by acyl carrier protein: ZCP4_0061, ZCP4_0070.
  Indoleglycerol phosphate <=> Indole. Indoleglycerol phosphate <=> Indole + D-Glyceraldehyde 3-phosphate (R02340, EC 4.2.1.20). Catalysed by tryptophan synthase alpha chain: ZCP4_0698; tryptophan synthase beta chain: ZCP4_0697.
  L-Methionine <=> S-Adenosyl-L-methionine. Orthophosphate + Diphosphate + S-Adenosyl-L-methionine <=> ATP + L-Methionine + H2O (R00177, EC 2.5.1.6). Catalysed by S-adenosylmethionine synthetase: ZCP4_0980.
  Acetyl-CoA + Oxaloacetate <=> Citrate. Citrate + CoA <=> Acetyl-CoA + H2O + Oxaloacetate (R00351, EC 2.3.3.1). Catalysed by citrate synthase: ZCP4_1244.
  Citrate <=> cis-Aconitate. Citrate <=> cis-Aconitate + H2O (R01325, EC 4.2.1.3). Catalysed by aconitate hydratase A / 2-methylisocitrate dehydratase: ZCP4_0737.
  cis-Aconitate <=> Isocitrate. Isocitrate <=> cis-Aconitate + H2O (R01900, EC 4.2.1.3). Catalysed by aconitate hydratase A / 2-methylisocitrate dehydratase: ZCP4_0737.
  L-Arogenate <=> L-Phenylalanine. L-Arogenate <=> L-Phenylalanine + H2O + CO2 (R00691, EC 4.2.1.51). Catalysed by prephenate dehydratase: ZCP4_1484.
  L-Glutamate + L-Cysteine => gamma-L-Glutamyl-L-cysteine. ATP + L-Glutamate + L-Cysteine <=> ADP + Orthophosphate + gamma-L-Glutamyl-L-cysteine (R00894, EC 6.3.2.2). Catalysed by glutamate---cysteine ligase: ZCP4_1601.
  trans,trans-Farnesyl diphosphate <=> di-trans,poly-cis-Undecaprenyl diphosphate. trans,trans-Farnesyl diphosphate + 8 Isopentenyl diphosphate <=> di-trans,poly-cis-Undecaprenyl diphosphate + 8 Diphosphate (R06447, EC 2.5.1.31). Catalysed by undecaprenyl diphosphate synthase: ZCP4_0179.
  trans,trans-Farnesyl diphosphate <=> all-trans-Octaprenyl diphosphate. trans,trans-Farnesyl diphosphate + 5 Isopentenyl diphosphate <=> all-trans-Octaprenyl diphosphate + 5 Diphosphate (R09248, EC 2.5.1.90). Catalysed by octaprenyl-diphosphate synthase: ZCP4_0716.
  Acyl-carrier protein + Malonyl-CoA <=> Malonyl-[acyl-carrier protein]. Malonyl-CoA + Acyl-carrier protein <=> CoA + Malonyl-[acyl-carrier protein] (R01626, EC 2.3.1.39). Catalysed by [acyl-carrier-protein] S-malonyltransferase: ZCP4_0111.
  Acetyl-CoA <=> Malonyl-CoA. ATP + Acetyl-CoA + HCO3- <=> ADP + Orthophosphate + Malonyl-CoA (R00742, EC 6.4.1.2). Catalysed by acetyl-CoA carboxylase, biotin carboxylase subunit: ZCP4_0563; acetyl-CoA carboxylase carboxyl transferase subunit alpha: ZCP4_0684; acetyl-CoA carboxylase carboxyl transferase subunit beta: ZCP4_0699; acetyl-CoA carboxylase biotin carboxyl carrier protein: ZCP4_0562.
  Malonyl-CoA <=> Dodecanoyl-[acyl-carrier protein]. Malonyl-CoA + Acetyl-CoA <=> Dodecanoyl-[acyl-carrier protein] (R11671). Catalysed by 3-oxoacyl-[acyl-carrier protein] reductase: ZCP4_0112, ZCP4_1857; enoyl-[acyl-carrier protein] reductase I: ZCP4_1470; [acyl-carrier-protein] S-malonyltransferase: ZCP4_0111.
  L-Aspartate <=> Oxaloacetate. L-Aspartate + 2-Oxoglutarate <=> Oxaloacetate + L-Glutamate (R00355, EC 2.6.1.1). Catalysed by aspartate aminotransferase: ZCP4_0928.
  Pyruvate <=> Phosphoenolpyruvate. ATP + Pyruvate <=> ADP + Phosphoenolpyruvate (R00200, EC 2.7.1.40). Catalysed by pyruvate kinase: ZCP4_1090.
  Pyruvate <=> Acetyl-CoA. Pyruvate + CoA + NAD+ <=> Acetyl-CoA + CO2 + NADH + H+ (R00209, EC 1.2.1.104). Catalysed by pyruvate dehydrogenase E1 component subunit alpha: ZCP4_1552; pyruvate dehydrogenase E1 component subunit beta: ZCP4_1553; dihydrolipoyl dehydrogenase: ZCP4_0771; pyruvate dehydrogenase E2 component (dihydrolipoyllysine-residue acetyltransferase): ZCP4_0773.
  L-Tyrosine <=> 3-(4-Hydroxyphenyl)pyruvate. L-Tyrosine + 2-Oxoglutarate <=> 3-(4-Hydroxyphenyl)pyruvate + L-Glutamate (R00734, EC 2.6.1.1, 2.6.1.57, 2.6.1.9). Catalysed by aspartate aminotransferase: ZCP4_0928; histidinol-phosphate aminotransferase: ZCP4_0718, ZCP4_0854, ZCP4_1215; aromatic-amino-acid transaminase: ZCP4_0378.
  Dimethylallyl diphosphate <=> tRNA containing 6-isopentenyladenosine. Dimethylallyl diphosphate + tRNA adenine <=> Diphosphate + tRNA containing 6-isopentenyladenosine (R01122, EC 2.5.1.75). Catalysed by tRNA dimethylallyltransferase: ZCP4_0193.
  Dimethylallyl diphosphate <=> 1-Hydroxy-2-methyl-2-butenyl 4-diphosphate. Dimethylallyl diphosphate + 2 Oxidized ferredoxin + H2O <=> 1-Hydroxy-2-methyl-2-butenyl 4-diphosphate + 2 Reduced ferredoxin + 2 H+ (R08210, EC 1.17.7.4). Catalysed by 4-hydroxy-3-methylbut-2-en-1-yl diphosphate reductase: ZCP4_0436.
  Menaquinone <=> Menaquinol. Menaquinone + H+ + NADH <=> Menaquinol + NAD+ (R02964, EC 1.6.5.2). Catalysed by NAD(P)H dehydrogenase (quinone): ZCP4_0019.
  Phylloquinol <=> Phylloquinone. Phylloquinone + NADH + H+ <=> Phylloquinol + NAD+ (R03816, EC 1.6.5.2). Catalysed by NAD(P)H dehydrogenase (quinone): ZCP4_0019.
  Diacetyl <=> (S)-Acetoin. Diacetyl + NADH + H+ <=> (S)-Acetoin + NAD+ (R09078, EC 1.1.1.304). Catalysed by meso-butanediol dehydrogenase / (S,S)-butanediol dehydrogenase / diacetyl reductase: ZCP4_0946.
  2-Oxoglutarate <=> Succinyl-CoA. 2-Oxoglutarate + CoA + NAD+ <=> Succinyl-CoA + CO2 + NADH + H+ (R08549, EC 1.2.1.105). Catalysed by dihydrolipoyl dehydrogenase: ZCP4_0771.
  L-Glutamate <=> 2-Oxoglutarate. 2 L-Glutamate + NADP+ <=> L-Glutamine + 2-Oxoglutarate + NADPH + H+ (R00114, EC 1.4.1.13). Catalysed by glutamate synthase (NADPH) large chain: ZCP4_0212; glutamate synthase (NADPH) small chain: ZCP4_0213.
  L-Glutamate <=> L-Glutamyl 5-phosphate. ATP + L-Glutamate <=> ADP + L-Glutamyl 5-phosphate (R00239, EC 2.7.2.11). Catalysed by glutamate 5-kinase: ZCP4_1039.
  L-Glutamate <=> N-Acetyl-L-glutamate. Acetyl-CoA + L-Glutamate <=> CoA + N-Acetyl-L-glutamate (R00259, EC 2.3.1.1). Catalysed by glutamate N-acetyltransferase / amino-acid N-acetyltransferase: ZCP4_0391.
  N-Acetyl-L-glutamate <=> N-Acetyl-L-glutamate 5-phosphate. ATP + N-Acetyl-L-glutamate <=> ADP + N-Acetyl-L-glutamate 5-phosphate (R02649, EC 2.7.2.8). Catalysed by acetylglutamate kinase: ZCP4_1653.
  Uroporphyrinogen I <=> Coproporphyrinogen I. Uroporphyrinogen I <=> Coproporphyrinogen I + 4 CO2 (R04972, EC 4.1.1.37). Catalysed by uroporphyrinogen decarboxylase: ZCP4_1217.
  3-Phospho-D-glycerate <=> 3-Phospho-D-glyceroyl phosphate. ATP + 3-Phospho-D-glycerate <=> ADP + 3-Phospho-D-glyceroyl phosphate (R01512, EC 2.7.2.3). Catalysed by phosphoglycerate kinase: ZCP4_1067.
  3-Phospho-D-glycerate <=> 3-Phosphonooxypyruvate. 3-Phospho-D-glycerate + NAD+ <=> 3-Phosphonooxypyruvate + NADH + H+ (R01513, EC 1.1.1.95). Catalysed by D-3-phosphoglycerate dehydrogenase / 2-oxoglutarate reductase: ZCP4_1477.
  L-Serine <=> Pyruvate. L-Serine <=> Pyruvate + Ammonia (R00220, EC 4.3.1.17, 4.3.1.19). Catalysed by L-serine dehydratase: ZCP4_1057; threonine dehydratase: ZCP4_0065.
  L-Serine <=> O-Phospho-L-serine. O-Phospho-L-serine + H2O <=> L-Serine + Orthophosphate (R00582, EC 3.1.3.3). Catalysed by phosphoserine phosphatase: ZCP4_0194.
  O-Phospho-L-serine <=> 3-Phosphonooxypyruvate. O-Phospho-L-serine + 2-Oxoglutarate <=> 3-Phosphonooxypyruvate + L-Glutamate (R04173, EC 2.6.1.52). Catalysed by phosphoserine aminotransferase: ZCP4_1478.
  L-Cystathionine <=> L-Homocysteine. L-Cystathionine + H2O <=> L-Homocysteine + Ammonia + Pyruvate (R01286, EC 4.4.1.13). Catalysed by cysteine-S-conjugate beta-lyase: ZCP4_0937.
  L-Homocysteine <=> L-Methionine. 5-Methyltetrahydrofolate + L-Homocysteine <=> Tetrahydrofolate + L-Methionine (R00946, EC 2.1.1.13). Catalysed by 5-methyltetrahydrofolate--homocysteine methyltransferase: ZCP4_1422, ZCP4_1423.
  2-(2'-Methylthio)ethylmalic acid <=> 3-(2'-Methylthio)ethylmalic acid (R08620, EC 4.2.1.170). Catalysed by 3-isopropylmalate/(R)-2-methylmalate dehydratase large subunit: ZCP4_1134.
  2-Oxo-5-methylthiopentanoic acid <=> Homomethionine. 2-Oxo-5-methylthiopentanoic acid + L-Amino acid <=> Homomethionine + 2-Oxo acid (R08622, EC 2.6.1.-). Catalysed by branched-chain amino acid aminotransferase: ZCP4_0402, ZCP4_1124.
  L-Homocysteine <=> L-Methionine. 5-Methyltetrahydropteroyltri-L-glutamate + L-Homocysteine <=> Tetrahydropteroyltri-L-glutamate + L-Methionine (R04405, EC 2.1.1.14). Catalysed by 5-methyltetrahydropteroyltriglutamate--homocysteine methyltransferase: ZCP4_0319.
  D-Glycerate <=> 2-Phospho-D-glycerate. D-Glycerate + ATP <=> 2-Phospho-D-glycerate + ADP (R08572, EC 2.7.1.165). Catalysed by glycerate 2-kinase: ZCP4_1167.
  2-Phospho-D-glycerate <=> Phosphoenolpyruvate. 2-Phospho-D-glycerate <=> Phosphoenolpyruvate + H2O (R00658, EC 4.2.1.11). Catalysed by enolase 1/2/3: ZCP4_1550.
  2-Phospho-D-glycerate <=> 3-Phospho-D-glycerate (R01518, EC 5.4.2.11). Catalysed by 2,3-bisphosphoglycerate-dependent phosphoglycerate mutase: ZCP4_0092.
  Ammonia <=> L-Glutamine. L-Glutamine + H2O <=> L-Glutamate + Ammonia (R00256, EC 3.5.1.2, 6.3.5.5). Catalysed by carbamoyl-phosphate synthase large subunit: ZCP4_1543; carbamoyl-phosphate synthase small subunit: ZCP4_1542; phosphoribosylformylglycinamidine synthase subunit PurQ / glutaminase: ZCP4_1619.
  L-Proline <=> (S)-1-Pyrroline-5-carboxylate. L-Proline + NAD+ <=> (S)-1-Pyrroline-5-carboxylate + NADH + H+ (R01248, EC 1.5.1.2). Catalysed by pyrroline-5-carboxylate reductase: ZCP4_0047, ZCP4_0951.
  L-Proline <=> (S)-1-Pyrroline-5-carboxylate. L-Proline + NADP+ <=> (S)-1-Pyrroline-5-carboxylate + NADPH + H+ (R01251, EC 1.5.1.2). Catalysed by pyrroline-5-carboxylate reductase: ZCP4_0047, ZCP4_0951.
  CDP-diacylglycerol <=> Phosphatidylserine. CDP-diacylglycerol + L-Serine <=> CMP + Phosphatidylserine (R01800, EC 2.7.8.8). Catalysed by CDP-diacylglycerol---serine O-phosphatidyltransferase: ZCP4_0172.
  Phosphatidylserine <=> Phosphatidylethanolamine. Phosphatidylserine <=> Phosphatidylethanolamine + CO2 (R02055, EC 4.1.1.65). Catalysed by phosphatidylserine decarboxylase: ZCP4_0171.
  Phosphatidate <=> CDP-diacylglycerol. CTP + Phosphatidate <=> Diphosphate + CDP-diacylglycerol (R01799, EC 2.7.7.41). Catalysed by phosphatidate cytidylyltransferase: ZCP4_0180.
  Phosphatidate <=> 1-Acyl-sn-glycerol 3-phosphate. Phosphatidate + CoA <=> 1-Acyl-sn-glycerol 3-phosphate + Acyl-CoA (R02241, EC 2.3.1.51). Catalysed by 1-acyl-sn-glycerol-3-phosphate acyltransferase: ZCP4_0856.
  L-Glutamate 5-semialdehyde <=> L-Glutamyl 5-phosphate. L-Glutamate 5-semialdehyde + Orthophosphate + NADP+ <=> L-Glutamyl 5-phosphate + NADPH + H+ (R03313, EC 1.2.1.41). Catalysed by glutamate-5-semialdehyde dehydrogenase: ZCP4_1499.
  N-Acetyl-L-glutamate 5-semialdehyde <=> N-Acetyl-L-glutamate 5-phosphate. N-Acetyl-L-glutamate 5-semialdehyde + Orthophosphate + NADP+ <=> N-Acetyl-L-glutamate 5-phosphate + NADPH + H+ (R03443, EC 1.2.1.38). Catalysed by N-acetyl-gamma-glutamyl-phosphate reductase: ZCP4_0501.
  L-Ornithine <=> Putrescine. L-Ornithine <=> Putrescine + CO2 (R00670, EC 4.1.1.17). Catalysed by ornithine decarboxylase: ZCP4_0298.
  sn-Glycerol 3-phosphate <=> Glycerone phosphate. sn-Glycerol 3-phosphate + NAD+ <=> Glycerone phosphate + NADH + H+ (R00842, EC 1.1.1.94). Catalysed by glycerol-3-phosphate dehydrogenase (NAD(P)+): ZCP4_1277.
  sn-Glycerol 3-phosphate <=> Glycerone phosphate. sn-Glycerol 3-phosphate + NADP+ <=> Glycerone phosphate + NADPH + H+ (R00844, EC 1.1.1.94). Catalysed by glycerol-3-phosphate dehydrogenase (NAD(P)+): ZCP4_1277.
  sn-Glycerol 3-phosphate <=> 1-Acyl-sn-glycerol 3-phosphate. Acyl phosphate + sn-Glycerol 3-phosphate <=> 1-Acyl-sn-glycerol 3-phosphate + Orthophosphate (R12241, EC 2.3.1.275). Catalysed by acyl phosphate:glycerol-3-phosphate acyltransferase: ZCP4_0138.
  D-Ribulose 5-phosphate <=> D-Xylulose 5-phosphate (R01529, EC 5.1.3.1). Catalysed by ribulose-phosphate 3-epimerase: ZCP4_1199.
  2-Polyprenyl-6-methoxyphenol <=> 2-Polyprenyl-6-methoxy-1,4-benzoquinone. 2-Polyprenyl-6-methoxyphenol + Oxygen <=> 2-Polyprenyl-6-methoxy-1,4-benzoquinone + H2O (R08773, EC 1.14.13.-). Catalysed by 2-octaprenyl-6-methoxyphenol hydroxylase: ZCP4_1459.
  2-Polyprenyl-6-methoxy-1,4-benzoquinone <=> 2-Polyprenyl-3-methyl-6-methoxy-1,4-benzoquinone. 2-Polyprenyl-6-methoxy-1,4-benzoquinone + S-Adenosyl-L-methionine <=> 2-Polyprenyl-3-methyl-6-methoxy-1,4-benzoquinone + S-Adenosyl-L-homocysteine (R08774). Catalysed by demethylmenaquinone methyltransferase / 2-methoxy-6-polyprenyl-1,4-benzoquinol methylase: ZCP4_0145.
  2-Polyprenyl-3-methyl-6-methoxy-1,4-benzoquinone <=> 2-Polyprenyl-3-methyl-5-hydroxy-6-methoxy-1,4-benzoquinone. 2-Polyprenyl-3-methyl-6-methoxy-1,4-benzoquinone + Reduced acceptor + Oxygen <=> 2-Polyprenyl-3-methyl-5-hydroxy-6-methoxy-1,4-benzoquinone + Acceptor + H2O (R08775, EC 1.14.13.-). Catalysed by 3-demethoxyubiquinol 3-hydroxylase: ZCP4_1492.
  D-Fructose 1,6-bisphosphate <=> Glycerone phosphate + D-Glyceraldehyde 3-phosphate (R01068, EC 4.1.2.13). Catalysed by fructose-bisphosphate aldolase, class II: ZCP4_1826; fructose-bisphosphate aldolase, class I: ZCP4_1066.
  D-Glyceraldehyde 3-phosphate <=> Glycerone phosphate (R01015, EC 5.3.1.1). Catalysed by triosephosphate isomerase (TIM): ZCP4_0816.
  D-Glyceraldehyde 3-phosphate <=> 3-Phospho-D-glyceroyl phosphate. D-Glyceraldehyde 3-phosphate + Orthophosphate + NAD+ <=> 3-Phospho-D-glyceroyl phosphate + NADH + H+ (R01061, EC 1.2.1.12). Catalysed by glyceraldehyde 3-phosphate dehydrogenase (phosphorylating): ZCP4_1068.
  D-Glyceraldehyde 3-phosphate + D-Fructose 6-phosphate <=> D-Erythrose 4-phosphate + D-Xylulose 5-phosphate. D-Fructose 6-phosphate + D-Glyceraldehyde 3-phosphate <=> D-Erythrose 4-phosphate + D-Xylulose 5-phosphate (R01067, EC 2.2.1.1). Catalysed by transketolase: ZCP4_1069.
  D-Glyceraldehyde 3-phosphate + Sedoheptulose 7-phosphate <=> D-Xylulose 5-phosphate + D-Ribose 5-phosphate. Sedoheptulose 7-phosphate + D-Glyceraldehyde 3-phosphate <=> D-Ribose 5-phosphate + D-Xylulose 5-phosphate (R01641, EC 2.2.1.1). Catalysed by transketolase: ZCP4_1069.
  D-Ribose 5-phosphate <=> 5-Phospho-alpha-D-ribose 1-diphosphate. ATP + D-Ribose 5-phosphate <=> AMP + 5-Phospho-alpha-D-ribose 1-diphosphate (R01049, EC 2.7.6.1). Catalysed by ribose-phosphate pyrophosphokinase: ZCP4_1630.
  D-Ribose 5-phosphate <=> D-Ribulose 5-phosphate (R01056, EC 5.3.1.6). Catalysed by ribose 5-phosphate isomerase B: ZCP4_0134.
  D-Fructose 6-phosphate <=> D-Fructose 1,6-bisphosphate. D-Fructose 1,6-bisphosphate + H2O <=> D-Fructose 6-phosphate + Orthophosphate (R00762, EC 3.1.3.11). Catalysed by fructose-1,6-bisphosphatase II / sedoheptulose-1,7-bisphosphatase: ZCP4_0801.
  2-Oxoadipate <=> Glutaryl-CoA. 2-Oxoadipate + CoA + NAD+ <=> Glutaryl-CoA + CO2 + NADH + H+ (R01933, EC 1.2.1.-). Catalysed by dihydrolipoyl dehydrogenase: ZCP4_0771.
  Indole <=> L-Tryptophan. L-Serine + Indole <=> L-Tryptophan + H2O (R00674, EC 4.2.1.20). Catalysed by tryptophan synthase alpha chain: ZCP4_0698; tryptophan synthase beta chain: ZCP4_0697.
  L-Arginine <=> Urea + L-Ornithine. L-Arginine + H2O <=> L-Ornithine + Urea (R00551, EC 3.5.3.1). Catalysed by arginase: ZCP4_0844.
  Agmatine <=> N-Carbamoylputrescine. Agmatine + H2O <=> N-Carbamoylputrescine + Ammonia (R01416, EC 3.5.3.12). Catalysed by agmatine deiminase: ZCP4_1758.
  Prephenate <=> 3-(4-Hydroxyphenyl)pyruvate. Prephenate + NAD+ <=> 3-(4-Hydroxyphenyl)pyruvate + CO2 + NADH + H+ (R01728, EC 1.3.1.12). Catalysed by cyclohexadieny/prephenate dehydrogenase: ZCP4_0855.
  Isocitrate <=> Oxalosuccinate. Isocitrate + NADP+ <=> Oxalosuccinate + NADPH + H+ (R01899, EC 1.1.1.42). Catalysed by isocitrate dehydrogenase: ZCP4_0736.
  Oxalosuccinate <=> 2-Oxoglutarate. Oxalosuccinate <=> 2-Oxoglutarate + CO2 (R00268, EC 1.1.1.42). Catalysed by isocitrate dehydrogenase: ZCP4_0736.
  (S)-Malate <=> Fumarate. (S)-Malate <=> Fumarate + H2O (R01082, EC 4.2.1.2). Catalysed by fumarate hydratase, class I: ZCP4_0043.
  alpha-D-Glucose 6-phosphate <=> beta-D-Glucose 6-phosphate (R02739, EC 5.3.1.9). Catalysed by glucose-6-phosphate isomerase: ZCP4_0122.
  beta-D-Glucose 6-phosphate <=> D-Glucono-1,5-lactone 6-phosphate. beta-D-Glucose 6-phosphate + NADP+ <=> D-Glucono-1,5-lactone 6-phosphate + NADPH + H+ (R02736, EC 1.1.1.363, 1.1.1.49). Catalysed by glucose-6-phosphate 1-dehydrogenase: ZCP4_0905.
  D-Glucono-1,5-lactone 6-phosphate <=> 6-Phospho-D-gluconate. D-Glucono-1,5-lactone 6-phosphate + H2O <=> 6-Phospho-D-gluconate (R02035, EC 3.1.1.31). Catalysed by 6-phosphogluconolactonase: ZCP4_1667.
  beta-D-Glucose 6-phosphate <=> D-Glucono-1,5-lactone 6-phosphate. beta-D-Glucose 6-phosphate + NAD+ <=> D-Glucono-1,5-lactone 6-phosphate + NADH + H+ (R10907, EC 1.1.1.363). Catalysed by glucose-6-phosphate 1-dehydrogenase: ZCP4_0905.
  alpha-D-Glucose 6-phosphate <=> beta-D-Fructose 6-phosphate (R02740, EC 5.3.1.9). Catalysed by glucose-6-phosphate isomerase: ZCP4_0122.
  alpha-D-Glucose 6-phosphate <=> D-Fructose 6-phosphate (R13199, EC 5.3.1.9). Catalysed by glucose-6-phosphate isomerase: ZCP4_0122.
  D-Glucose 6-phosphate <=> D-Glucose. ATP + D-Glucose <=> ADP + D-Glucose 6-phosphate (R00299, EC 2.7.1.2). Catalysed by glucokinase: ZCP4_0903.
  D-Glucose <=> D-Glucono-1,5-lactone. D-Glucose + Quinone <=> D-Glucono-1,5-lactone + Hydroquinone (R00305, EC 1.1.5.9). Catalysed by glucose dehydrogenase: ZCP4_0517.
  D-Glucono-1,5-lactone <=> D-Gluconic acid. D-Glucono-1,5-lactone + H2O <=> D-Gluconic acid (R01519, EC 3.1.1.17). Catalysed by gluconolactonase: ZCP4_1511.
  D-Gluconic acid <=> 6-Phospho-D-gluconate. ATP + D-Gluconic acid <=> ADP + 6-Phospho-D-gluconate (R01737, EC 2.7.1.12). Catalysed by gluconokinase: ZCP4_1411.
  D-Glucose 6-phosphate <=> D-Fructose 6-phosphate (R00771, EC 5.3.1.9). Catalysed by glucose-6-phosphate isomerase: ZCP4_0122.
  1D-myo-Inositol 3-phosphate <=> myo-Inositol. 1D-myo-Inositol 3-phosphate + H2O <=> myo-Inositol + Orthophosphate (R01187, EC 3.1.3.25). Catalysed by myo-inositol-1(or 4)-monophosphatase: ZCP4_0935.
  L-Homoserine <=> O-Succinyl-L-homoserine. Succinyl-CoA + L-Homoserine <=> CoA + O-Succinyl-L-homoserine (R01777, EC 2.3.1.46). Catalysed by homoserine O-acetyltransferase/O-succinyltransferase: ZCP4_1023.
  Succinate <=> Succinyl-CoA. ATP + Succinate + CoA <=> ADP + Orthophosphate + Succinyl-CoA (R00405, EC 6.2.1.5). Catalysed by succinyl-CoA synthetase alpha subunit: ZCP4_0713; succinyl-CoA synthetase beta subunit: ZCP4_1664.
  L-Threonine <=> Glycine. L-Threonine <=> Glycine + Acetaldehyde (R00751, EC 4.1.2.48). Catalysed by threonine aldolase: ZCP4_0009.
  L-Threonine <=> 2-Oxobutanoate. L-Threonine <=> 2-Oxobutanoate + Ammonia (R00996, EC 4.3.1.19). Catalysed by threonine dehydratase: ZCP4_0065.
  Penicillin <=> Penicilloic acid. Penicillin + H2O <=> Penicilloic acid (R06363, EC 3.5.2.6). Catalysed by beta-lactamase class A: ZCP4_1240.
  Fe-coproporphyrin III <=> Coproporphyrin III. Fe-coproporphyrin III + 2 H+ <=> Coproporphyrin III + Fe2+ (R11329, EC 4.99.1.9). Catalysed by protoporphyrin/coproporphyrin ferrochelatase: ZCP4_0956.
  Aminofructose 6-phosphate <=> Iminoerythrose 4-phosphate. Aminofructose 6-phosphate + D-Ribose 5-phosphate <=> Iminoerythrose 4-phosphate + Sedoheptulose 7-phosphate (R06590, EC 2.2.1.1). Catalysed by transketolase: ZCP4_1069.
  AMP <=> ADP. ATP + AMP <=> 2 ADP (R00127, EC 2.7.4.3). Catalysed by adenylate kinase: ZCP4_0743.
  IMP <=> 1-(5'-Phosphoribosyl)-5-formamido-4-imidazolecarboxamide. IMP + H2O <=> 1-(5'-Phosphoribosyl)-5-formamido-4-imidazolecarboxamide (R01127, EC 3.5.4.10). Catalysed by phosphoribosylaminoimidazolecarboxamide formyltransferase / IMP cyclohydrolase: ZCP4_1191.
  IMP <=> Xanthosine 5'-phosphate. IMP + NAD+ + H2O <=> Xanthosine 5'-phosphate + NADH + H+ (R01130, EC 1.1.1.205). Catalysed by IMP dehydrogenase: ZCP4_0030.
  Xanthosine 5'-phosphate <=> Xanthosine. Xanthosine 5'-phosphate + H2O <=> Xanthosine + Orthophosphate (R02719, EC 3.1.3.5). Catalysed by 5'/3'-nucleotidase: ZCP4_0331.
  L-Asparagine <=> L-Aspartate. L-Asparagine + H2O <=> L-Aspartate + Ammonia (R00485, EC 3.5.1.1). Catalysed by L-asparaginase: ZCP4_1479.
  Sulfate <=> Adenylyl sulfate. ATP + Sulfate <=> Diphosphate + Adenylyl sulfate (R00529, EC 2.7.7.4). Catalysed by sulfate adenylyltransferase subunit 1: ZCP4_1213; sulfate adenylyltransferase subunit 2: ZCP4_1212.
  Ethanol <=> Acetaldehyde. Ethanol + NAD+ <=> Acetaldehyde + NADH + H+ (R00754, EC 1.1.1.1). Catalysed by S-(hydroxymethyl)glutathione dehydrogenase / alcohol dehydrogenase: ZCP4_1441; alcohol dehydrogenase, propanol-preferring: ZCP4_0094; alcohol dehydrogenase: ZCP4_1561.
  5-Phosphoribosylamine <=> 5-Phospho-alpha-D-ribose 1-diphosphate. 5-Phosphoribosylamine + Diphosphate + L-Glutamate <=> L-Glutamine + 5-Phospho-alpha-D-ribose 1-diphosphate + H2O (R01072, EC 2.4.2.14). Catalysed by amidophosphoribosyltransferase: ZCP4_1600.
  L-Leucine <=> 4-Methyl-2-oxopentanoate. L-Leucine + 2-Oxoglutarate <=> 4-Methyl-2-oxopentanoate + L-Glutamate (R01090, EC 2.6.1.42). Catalysed by branched-chain amino acid aminotransferase: ZCP4_0402, ZCP4_1124.
  Butanoyl-CoA <=> Crotonoyl-CoA. Butanoyl-CoA + FAD <=> FADH2 + Crotonoyl-CoA (R01175, EC 1.3.8.7). Catalysed by acyl-CoA dehydrogenase: ZCP4_0798.
  alpha-D-Glucose <=> beta-D-Glucose (R01602, EC 5.1.3.3). Catalysed by aldose 1-epimerase: ZCP4_0424, ZCP4_1827.
  beta-D-Glucose <=> beta-D-Glucose 6-phosphate. ATP + beta-D-Glucose <=> ADP + beta-D-Glucose 6-phosphate (R01600, EC 2.7.1.2). Catalysed by glucokinase: ZCP4_0903.
  Apo-[acyl-carrier protein] <=> Acyl-carrier protein. CoA + Apo-[acyl-carrier protein] <=> Adenosine 3',5'-bisphosphate + Acyl-carrier protein (R01625, EC 2.7.8.7). Catalysed by holo-[acyl-carrier protein] synthase: ZCP4_1454.
  alpha-D-Glucose <=> alpha-D-Glucose 6-phosphate. ATP + alpha-D-Glucose <=> ADP + alpha-D-Glucose 6-phosphate (R01786, EC 2.7.1.2). Catalysed by glucokinase: ZCP4_0903.
  N-Acetylornithine <=> N-Acetyl-L-glutamate 5-semialdehyde. N-Acetylornithine + 2-Oxoglutarate <=> N-Acetyl-L-glutamate 5-semialdehyde + L-Glutamate (R02283, EC 2.6.1.11). Catalysed by acetylornithine/N-succinyldiaminopimelate aminotransferase: ZCP4_0866.
  (S)-2-Methylbutanoyl-CoA <=> 2-Methylbut-2-enoyl-CoA. (S)-2-Methylbutanoyl-CoA + Acceptor <=> 2-Methylbut-2-enoyl-CoA + Reduced acceptor (R03172, EC 1.3.8.7). Catalysed by acyl-CoA dehydrogenase: ZCP4_0798.
  (S,S)-Butane-2,3-diol <=> (S)-Acetoin. (S,S)-Butane-2,3-diol + NAD+ <=> (S)-Acetoin + NADH + H+ (R03707, EC 1.1.1.76). Catalysed by meso-butanediol dehydrogenase / (S,S)-butanediol dehydrogenase / diacetyl reductase: ZCP4_0946.
  5-Phosphoribosylamine <=> 5'-Phosphoribosylglycinamide. ATP + 5-Phosphoribosylamine + Glycine <=> ADP + Orthophosphate + 5'-Phosphoribosylglycinamide (R04144, EC 6.3.4.13). Catalysed by phosphoribosylamine---glycine ligase: ZCP4_0960.
  5'-Phosphoribosylglycinamide <=> 5'-Phosphoribosyl-N-formylglycinamide. 10-Formyltetrahydrofolate + 5'-Phosphoribosylglycinamide <=> Tetrahydrofolate + 5'-Phosphoribosyl-N-formylglycinamide (R04325, EC 2.1.2.2). Catalysed by phosphoribosylglycinamide formyltransferase 1: ZCP4_0588.
  5'-Phosphoribosyl-N-formylglycinamide <=> 2-(Formamido)-N1-(5'-phosphoribosyl)acetamidine. ATP + 5'-Phosphoribosyl-N-formylglycinamide + L-Glutamine + H2O <=> ADP + Orthophosphate + 2-(Formamido)-N1-(5'-phosphoribosyl)acetamidine + L-Glutamate (R04463, EC 6.3.5.3). Catalysed by phosphoribosylformylglycinamidine synthase subunit PurS: ZCP4_1620; phosphoribosylformylglycinamidine synthase subunit PurQ / glutaminase: ZCP4_1619; phosphoribosylformylglycinamidine synthase subunit PurL: ZCP4_0488.
  2-(Formamido)-N1-(5'-phosphoribosyl)acetamidine <=> Aminoimidazole ribotide. ATP + 2-(Formamido)-N1-(5'-phosphoribosyl)acetamidine <=> ADP + Orthophosphate + Aminoimidazole ribotide (R04208, EC 6.3.3.1). Catalysed by phosphoribosylformylglycinamidine cyclo-ligase: ZCP4_0587.
  Aminoimidazole ribotide <=> 5-Carboxyamino-1-(5-phospho-D-ribosyl)imidazole. ATP + Aminoimidazole ribotide + HCO3- <=> ADP + Orthophosphate + 5-Carboxyamino-1-(5-phospho-D-ribosyl)imidazole (R07404, EC 6.3.4.18). Catalysed by 5-(carboxyamino)imidazole ribonucleotide synthase: ZCP4_1710.
  5-Carboxyamino-1-(5-phospho-D-ribosyl)imidazole <=> 1-(5-Phospho-D-ribosyl)-5-amino-4-imidazolecarboxylate (R07405, EC 5.4.99.18). Catalysed by 5-(carboxyamino)imidazole ribonucleotide mutase: ZCP4_1711.
  1-(5-Phospho-D-ribosyl)-5-amino-4-imidazolecarboxylate <=> 1-(5'-Phosphoribosyl)-5-amino-4-(N-succinocarboxamide)-imidazole. ATP + 1-(5-Phospho-D-ribosyl)-5-amino-4-imidazolecarboxylate + L-Aspartate <=> ADP + Orthophosphate + 1-(5'-Phosphoribosyl)-5-amino-4-(N-succinocarboxamide)-imidazole (R04591, EC 6.3.2.6). Catalysed by phosphoribosylaminoimidazole-succinocarboxamide synthase: ZCP4_0272.
  1-(5'-Phosphoribosyl)-5-amino-4-(N-succinocarboxamide)-imidazole <=> 1-(5'-Phosphoribosyl)-5-amino-4-imidazolecarboxamide. 1-(5'-Phosphoribosyl)-5-amino-4-(N-succinocarboxamide)-imidazole <=> Fumarate + 1-(5'-Phosphoribosyl)-5-amino-4-imidazolecarboxamide (R04559, EC 4.3.2.2). Catalysed by adenylosuccinate lyase: ZCP4_0630.
  1-(5'-Phosphoribosyl)-5-amino-4-imidazolecarboxamide <=> 1-(5'-Phosphoribosyl)-5-formamido-4-imidazolecarboxamide. 10-Formyltetrahydrofolate + 1-(5'-Phosphoribosyl)-5-amino-4-imidazolecarboxamide <=> Tetrahydrofolate + 1-(5'-Phosphoribosyl)-5-formamido-4-imidazolecarboxamide (R04560, EC 2.1.2.3). Catalysed by phosphoribosylaminoimidazolecarboxamide formyltransferase / IMP cyclohydrolase: ZCP4_1191.
  2-Octaprenyl-6-methoxy-1,4-benzoquinone <=> 2-Octaprenyl-3-methyl-6-methoxy-1,4-benzoquinone. 2-Octaprenyl-6-methoxy-1,4-benzoquinone + S-Adenosyl-L-methionine <=> 2-Octaprenyl-3-methyl-6-methoxy-1,4-benzoquinone + S-Adenosyl-L-homocysteine (R04990). Catalysed by demethylmenaquinone methyltransferase / 2-methoxy-6-polyprenyl-1,4-benzoquinol methylase: ZCP4_0145.
  2-Octaprenyl-3-methyl-5-hydroxy-6-methoxy-1,4-benzoquinone <=> Ubiquinone-8. 2-Octaprenyl-3-methyl-5-hydroxy-6-methoxy-1,4-benzoquinone + S-Adenosyl-L-methionine <=> Ubiquinone-8 + S-Adenosyl-L-homocysteine (R05614, EC 2.1.1.64). Catalysed by 2-polyprenyl-6-hydroxyphenyl methylase / 3-demethylubiquinone-9 3-methyltransferase: ZCP4_1506.
  Diplopterol <=> Squalene. Squalene + H2O <=> Diplopterol (R07323, EC 4.2.1.129). Catalysed by squalene-hopene/tetraprenyl-beta-curcumene cyclase: ZCP4_0439, ZCP4_1608.
  meso-2,3-Butanediol <=> (R)-Acetoin. meso-2,3-Butanediol + NAD+ <=> (R)-Acetoin + NADH + H+ (R10505, EC 1.1.1.-). Catalysed by meso-butanediol dehydrogenase / (S,S)-butanediol dehydrogenase / diacetyl reductase: ZCP4_0946.
  UDP-glucose <=> D-Glucose 1-phosphate. UTP + D-Glucose 1-phosphate <=> Diphosphate + UDP-glucose (R00289, EC 2.7.7.9). Catalysed by UTP--glucose-1-phosphate uridylyltransferase: ZCP4_1403.
  D-Fructose <=> D-Fructose 6-phosphate. ATP + D-Fructose <=> ADP + D-Fructose 6-phosphate (R00760, EC 2.7.1.4). Catalysed by fructokinase: ZCP4_1444.
  Sucrose <=> D-Fructose. Sucrose + H2O <=> D-Fructose + D-Glucose (R00801, EC 3.2.1.26). Catalysed by beta-fructofuranosidase: ZCP4_0372.
  Enzyme N6-(dihydrolipoyl)lysine + NAD+ <=> Enzyme N6-(lipoyl)lysine + NADH + H+ (R07618, EC 1.8.1.4). Catalysed by dihydrolipoyl dehydrogenase: ZCP4_0771.

Other genes on the map
  ZCP4_1765: thiamine pyrophosphate dependent decarboxylase, pyruvate decarboxylase [K01568; EC 4.1.1.1]
  ZCP4_1283: phosphate:acyl-(acyl carrier protein) acyltransferase [K03621; EC 2.3.1.274]
  ZCP4_1757: N-carbamoylputrescine amidase [K12251; EC 3.5.1.53]

Modules complete in this genome
  Valine/isoleucine biosynthesis, pyruvate => valine / 2-oxobutanoate => isoleucine (M00019)
  Cysteine biosynthesis, serine => cysteine (M00021)
  Shikimate pathway, phosphoenolpyruvate + erythrose-4P => chorismate (M00022)
  Tryptophan biosynthesis, chorismate => tryptophan (M00023)
  Phenylalanine biosynthesis, chorismate => phenylpyruvate => phenylalanine (M00024)
  Histidine biosynthesis, PRPP => histidine (M00026)
  Tyrosine biosynthesis, chorismate => arogenate => tyrosine (M00040)
  Threonine biosynthesis, aspartate => homoserine => threonine (M00018)
  Leucine biosynthesis, 2-oxoisovalerate => 2-oxoisocaproate (M00432)
